cob(II)yrinate a,c-diamide biosynthesis I (early cobalt insertion) in an organism or community that the file does not name
Subsystem of IAI1 (PaulineGHG/aucomana), a genome-scale metabolic model of an organism or community that the file does not name. It holds 3 reactions and 3 genes.

- S-adenosyl-L-methionine + uroporphyrinogen-III -> H+ + S-adenosyl-L-homocysteine + precorrin-1 in the cytosol. fused siroheme synthase 1, 3-dimethyluroporphyriongen III dehydrogenase and siroheme ferrochelatase; uroporphyrinogen methyltransferase, encoded by (ECIAI1_3989) or (ECIAI1_3507) or (ECIAI1_1857).
- S-adenosyl-L-methionine + precorrin-1 -> S-adenosyl-L-homocysteine + precorrin-2 in the cytosol. fused siroheme synthase 1, 3-dimethyluroporphyriongen III dehydrogenase and siroheme ferrochelatase; uroporphyrinogen methyltransferase, encoded by (ECIAI1_3989) or (ECIAI1_3507) or (ECIAI1_1857).
- NAD+ + precorrin-2 -> 2 H+ + sirohydrochlorin + NADH in the cytosol. S-Adenosyl-L-methionine:uroporphyrin-III C-methyltransferase, encoded by ECIAI1_3507.